GCF_051065075.1 (pascalaldo/bigg_models_data): Nucleotides and nucleic acids
Organism: an organism or community that the file does not name
7 reactions and 3 genes.
The model file names no subsystems; reactions are grouped by the subsystem or pathway that their identifiers have in BiGG, VMH, KEGG or MetaCyc, so a group may be only a fragment of its pathway.

- ATP + Deoxycytidine → ADP + DCMP + H+ in the cytosol. Deoxycytidine kinase (EC 2.7.1.145, 2.7.1.213, 2.7.1.74), encoded by CLOINNGCF_051065075_13125.
- GTP + NAD+ → GDP + H+ + NADP+ in the cytosol. NAD kinase  GTP (EC 2.7.1.23), encoded by CLOINNGCF_051065075_00405.
- DATP + NAD+ → DADP + H+ + NADP+ in the cytosol. NAD kinase  dATP (EC 2.7.1.23), encoded by CLOINNGCF_051065075_00405.
- DGTP + NAD+ → DGDP + H+ + NADP+ in the cytosol. NAD kinase  dGTP (EC 2.7.1.23), encoded by CLOINNGCF_051065075_00405.
- DCTP + NAD+ → DCDP + H+ + NADP+ in the cytosol. NAD kinase  dCTP (EC 2.7.1.23), encoded by CLOINNGCF_051065075_00405.
- DTTP + NAD+ → DTDP + H+ + NADP+ in the cytosol. NAD kinase  dTTP (EC 2.7.1.23), encoded by CLOINNGCF_051065075_00405.
- ATP + 2-(Formamido)-N1-(5-phospho-D-ribosyl)acetamidine → ADP + 5-amino-1-(5-phospho-D-ribosyl)imidazole + H+ + Phosphate in the cytosol. Phosphoribosylaminoimidazole synthetase (EC 6.3.3.1), encoded by CLOINNGCF_051065075_11160.